Nicotinate and nicotinamide metabolism in Shouchella clausii
Subsystem of 79880.20 (emmamglass/ProbioticsAndWomensHealth), a genome-scale metabolic model of Shouchella clausii. It holds 20 reactions and 31 genes.
The model file names no subsystems; reactions are grouped by the subsystem or pathway that their identifiers have in BiGG, VMH, KEGG or MetaCyc, so a group may be only a fragment of its pathway.
Identifiers like dku:Desku_3124 are KEGG genes, often of other species, which seem to stand in for this genome's matching genes.

1. Methylitaconate delta2-delta3-isomerase, EC 5.3.3.6
   Methylitaconate ⇌ Dimethylmaleic acid  (cytosol)
   Genes: dku:Desku_3124

2. 2,5-Dihydroxypyridine:Oxygen 5,6-Oxidoreductase, EC 1.13.11.9
   2,5-Dihydroxypyridine + O2 → N-Formyl maleamic acid + H+  (cytosol)
   Genes: bko:CKF48_07615 or has:Halsa_0295

3. NAD diphosphatase, EC 3.6.1.22, 3.6.1.9
   H2O + NAD → AMP + 2 H+ + Nicotinamide ribonucleotide  (cytosol)
   Genes: nbe:Back2_18600 or hay:C3V42_02875

4. Atp:Nicotinamide-Nucleotide Adenylyltransferase, Nucleus, EC 2.7.7.1, 2.7.7.18
   Nicotinamide ribonucleotide + ATP ⇌ NAD + PPi  (cytosol)
   Genes: smf:Smon_0517 or bcl:ABC1640 or fpla:A4U99_12750 or mul:MUL_3692

5. ATP:N-ribosylnicotinamide 5'-phosphotransferase, EC 2.7.1.22
   N-Ribosylnicotinamide + ATP ⇌ ADP + H+ + Nicotinamide ribonucleotide  (cytosol)
   Genes: smf:Smon_0517

6. Nicotinamide ribonucleotide phosphohydrolase, EC 3.1.3.5
   H2O + Nicotinamide ribonucleotide ⇌ Phosphate + N-Ribosylnicotinamide  (cytosol)
   Genes: bcl:ABC2957 or hyz:AXW84_04670 or bcl:ABC0966 or bana:BARAN1_0251 or bcir:C2I06_21395 or ble:BleG1_3371

7. N-ribosylnicotinamide ribohydrolase, EC 3.2.2.-, 3.2.2.1
   H2O + N-Ribosylnicotinamide → beta-D-Ribofuranose + H+ + Nicotinamide  (cytosol)
   Genes: bcl:ABC3550 or bcl:ABC3205 or bcl:ABC3998

8. Nicotinamidase, EC 3.5.1.19, 3.5.1.4
   Nicotinamide + H2O ⇌ NH3 + Niacin  (cytosol)
   Genes: cex:CSE_06200 or tep:TepRe1_1603

9. Nicotinate Phosphoribosyltransferase, EC 2.4.2.11
   PPi + Nicotinate ribonucleotide ⇌ PRPP + Niacin  (cytosol)
   Genes: aaxa:NCTC10138_01451 or bcl:ABC3966

10. Nicotinate D-ribonucleoside:orthophosphate ribosyltransferase, EC 2.4.2.1
   Nicotinate D-ribonucleoside + Phosphate ⇌ H+ + Niacin + Ribose 1-phosphate  (cytosol)
   Genes: bcl:ABC4021 or bcl:ABC3722

11. nicotinate:NADP+ 6-oxidoreductase (hydroxylating), EC 1.17.1.5
   H2O + NADP + Niacin ⇌ 6-Hydroxynicotinate + NADPH + H+  (cytosol)
   Genes: gea:GARCT_02058

12. N-Ribosylnicotinamide:orthophosphate ribosyltransferase, EC 2.4.2.1
   Phosphate + N-Ribosylnicotinamide ⇌ H+ + Nicotinamide + Ribose 1-phosphate  (cytosol)
   Genes: bcl:ABC4021 or bcl:ABC3722

13. Nicotinamide-D-ribonucleotide amidohydrolase, EC 3.5.1.42
   H2O + Nicotinamide ribonucleotide ⇌ NH3 + Nicotinate ribonucleotide  (cytosol)
   Genes: bcl:ABC2201

14. Atp:Nicotinamide-Nucleotide Adenylyltransferase, Nucleus, EC 2.7.7.1, 2.7.7.18
   Nicotinate ribonucleotide + ATP → Deamido-NAD + PPi  (cytosol)
   Genes: smf:Smon_0517 or bcl:ABC1640 or fpla:A4U99_12750 or mul:MUL_3692

15. Deamino-NAD+ nucleotidohydrolase, EC 3.6.1.22, 3.6.1.9
   H2O + Deamido-NAD ⇌ AMP + 2 H+ + Nicotinate ribonucleotide  (cytosol)
   Genes: nbe:Back2_18600 or hay:C3V42_02875

16. Nicotinate D-ribonucleotide phosphohydrolase, EC 3.1.3.5
   H2O + Nicotinate ribonucleotide → Nicotinate D-ribonucleoside + Phosphate  (cytosol)
   Genes: bcl:ABC2957 or hyz:AXW84_04670 or bcl:ABC0966 or bana:BARAN1_0251 or bcir:C2I06_21395 or ble:BleG1_3371

17. Nad(+) Synthetase, EC 6.3.1.5, 6.3.5.1
   ATP + NH3 + Deamido-NAD → NAD + PPi + AMP + 2 H+  (cytosol)
   Genes: bcl:ABC2151

18. Rxnbwi-19.X, EC 2.7.1.23
   ATP + NAD ⇌ NADP + ADP + H+  (cytosol)
   Genes: bcl:ABC2519

19. L-Aspartate Oxidase, EC 1.4.3.16
   O2 + L-Aspartate → H2O2 + Iminoaspartate  (cytosol)
   Genes: bcl:ABC1547

20. Quinolinate Synthase, EC 2.5.1.72
   Iminoaspartate + Glycerone-phosphate → Quinolinate + 2 H2O + Phosphate + H+  (cytosol)
   Genes: saga:M5M_19155 or bcl:ABC1549

Genes: dku:Desku_3124, smf:Smon_0517, bcl:ABC1640, fpla:A4U99_12750, mul:MUL_3692, bko:CKF48_07615, has:Halsa_0295, nbe:Back2_18600, hay:C3V42_02875, bcl:ABC2957, hyz:AXW84_04670, bcl:ABC0966, bana:BARAN1_0251, bcir:C2I06_21395, ble:BleG1_3371, bcl:ABC2151, saga:M5M_19155, bcl:ABC1549, bcl:ABC2201, cex:CSE_06200, tep:TepRe1_1603, aaxa:NCTC10138_01451, bcl:ABC3966, bcl:ABC2519, bcl:ABC3550, bcl:ABC3205, bcl:ABC3998, bcl:ABC1547, bcl:ABC4021, bcl:ABC3722, gea:GARCT_02058